A KEGG organism pathway
Organism: Chlamydia trachomatis G/11222 (Prokaryotes > Bacteria > Chlamydiota > Chlamydia)
Projected from a reference pathway through KEGG orthologs, so not all of it need apply to this organism.

Reaction sequence 1
Step 1: UMP <=> UDP. ATP + UMP <=> ADP + UDP (R00158, EC 2.7.4.22). Catalysed by uridylate kinase: pyrH (G11222_03600).
Step 2: UDP <=> UTP. ATP + UDP <=> ADP + UTP (R00156, EC 2.7.4.6). Catalysed by nucleoside-diphosphate kinase: ndk (G11222_02640).
Step 3: UTP => CTP. ATP + UTP + Ammonia <=> ADP + Orthophosphate + CTP (R00571, EC 6.3.4.2). Catalysed by CTP synthase: pyrG (G11222_00940). Alternatively: ATP + UTP + L-Glutamine + H2O <=> ADP + Orthophosphate + CTP + L-Glutamate (R00573, EC 6.3.4.2). Catalysed by CTP synthase: pyrG.
Step 4: CTP <=> CDP. ATP + CDP <=> ADP + CTP (R00570, EC 2.7.4.6). Catalysed by nucleoside-diphosphate kinase: ndk.

Reaction sequence 2
Step 1: ADP => dADP. dADP + Thioredoxin disulfide + H2O <=> Thioredoxin + ADP (R02017, EC 1.17.4.1). Catalysed by ribonucleoside-diphosphate reductase alpha chain: G11222_04425; ribonucleoside-diphosphate reductase beta chain: G11222_04430.
Step 2: dADP => dATP. ATP + dADP <=> ADP + dATP (R01137, EC 2.7.4.6). Catalysed by nucleoside-diphosphate kinase: ndk.
Step 3: New starting compound: GDP => dGDP. dGDP + Thioredoxin disulfide + H2O <=> GDP + Thioredoxin (R02019, EC 1.17.4.1). Catalysed by ribonucleoside-diphosphate reductase alpha chain: G11222_04425; ribonucleoside-diphosphate reductase beta chain: G11222_04430.
Step 4: dGDP => dGTP. ATP + dGDP <=> ADP + dGTP (R01857, EC 2.7.4.6). Catalysed by nucleoside-diphosphate kinase: ndk.
Step 5: New starting compound: CDP => dCDP. dCDP + Thioredoxin disulfide + H2O <=> Thioredoxin + CDP (R02024, EC 1.17.4.1). Catalysed by ribonucleoside-diphosphate reductase alpha chain: G11222_04425; ribonucleoside-diphosphate reductase beta chain: G11222_04430.
Step 6: dCDP <=> dCTP. ATP + dCDP <=> ADP + dCTP (R02326, EC 2.7.4.6). Catalysed by nucleoside-diphosphate kinase: ndk.
Step 7: New starting compound: UDP => dUDP. dUDP + Thioredoxin disulfide + H2O <=> Thioredoxin + UDP (R02018, EC 1.17.4.1). Catalysed by ribonucleoside-diphosphate reductase alpha chain: G11222_04425; ribonucleoside-diphosphate reductase beta chain: G11222_04430.
Step 8: dUDP <=> dUTP. ATP + dUDP <=> ADP + dUTP (R02331, EC 2.7.4.6). Catalysed by nucleoside-diphosphate kinase: ndk.

Reaction sequence 3 (genes listed for only part of it)
Step 1: UDP => dUDP. Reaction R02018 (G11222_04425, G11222_04430), as in step 7 of reaction sequence 2.
Step 2: dUDP <=> dUTP. Reaction R02331 (ndk), as in step 8 of reaction sequence 2.
Step 3: dUTP => dUMP. dUTP + H2O <=> dUMP + Diphosphate (R02100, EC 3.6.1.23). Catalysed by dUTP diphosphatase: dut (G11222_01500).
Step 4: dUMP => dTMP. Reaction R02101 or R06613. No gene is listed for this step.
Step 5: dTMP => dTDP. ATP + dTMP <=> ADP + dTDP (R02094, EC 2.7.4.9). Catalysed by dTMP kinase: tmk (G11222_00965).
Step 6: dTDP <=> dTTP. ATP + dTDP <=> ADP + dTTP (R02093, EC 2.7.4.6). Catalysed by nucleoside-diphosphate kinase: ndk.

Further reactions
- UMP => Uridine. UMP + H2O <=> Uridine + Orthophosphate (R00963, EC 3.1.3.5). Catalysed by 5'/3'-nucleotidase: surE (G11222_01115).
- dUMP => dUDP. ATP + dUMP <=> ADP + dUDP (R02098, EC 2.7.4.9). Catalysed by dTMP kinase: tmk.
- dUMP => Deoxyuridine. dUMP + H2O <=> Deoxyuridine + Orthophosphate (R02102, EC 3.1.3.5). Catalysed by 5'/3'-nucleotidase: surE.
- dTMP => Thymidine. dTMP + H2O <=> Thymidine + Orthophosphate (R01569, EC 3.1.3.5). Catalysed by 5'/3'-nucleotidase: surE.
- dTTP => dTMP. dTTP + H2O <=> dTMP + Diphosphate (R11323, EC 3.6.1.-). Catalysed by nucleoside triphosphate pyrophosphatase: G11222_01800.
- UTP => UMP. UTP + H2O <=> UMP + Diphosphate (R00662, EC 3.6.1.-). Catalysed by nucleoside triphosphate pyrophosphatase: G11222_01800.
- CTP => CMP. CTP + H2O <=> CMP + Diphosphate (R00515, EC 3.6.1.-). Catalysed by nucleoside triphosphate pyrophosphatase: G11222_01800.
- CMP => Cytidine. CMP + H2O <=> Cytidine + Orthophosphate (R00511, EC 3.1.3.5). Catalysed by 5'/3'-nucleotidase: surE.
- CMP <=> CDP. ATP + CMP <=> ADP + CDP (R00512, EC 2.7.4.25). Catalysed by CMP/dCMP kinase: cmk (G11222_02365).
- dCMP => Deoxycytidine. dCMP + H2O <=> Deoxycytidine + Orthophosphate (R01664, EC 3.1.3.5). Catalysed by 5'/3'-nucleotidase: surE.
- dCMP <=> dCDP. ATP + dCMP <=> ADP + dCDP (R01665, EC 2.7.4.25). Catalysed by CMP/dCMP kinase: cmk.
- 2'-Deoxy-5-hydroxymethylcytidine-5'-diphosphate => 2'-Deoxy-5-hydroxymethylcytidine-5'-triphosphate. 2'-Deoxy-5-hydroxymethylcytidine-5'-diphosphate + ATP <=> 2'-Deoxy-5-hydroxymethylcytidine-5'-triphosphate + ADP (R00139, EC 2.7.4.6). Catalysed by nucleoside-diphosphate kinase: ndk.
- dCTP => dUTP. dCTP + H2O <=> dUTP + Ammonia (R02325, EC 3.5.4.13). Catalysed by dCTP deaminase: dcd (G11222_00205).
- 3'-UMP => Uridine. 3'-UMP + H2O <=> Uridine + Orthophosphate (R01877, EC 3.1.3.6). Catalysed by 5'/3'-nucleotidase: surE.
- 3'-CMP => Cytidine. 3'-CMP + H2O <=> Cytidine + Orthophosphate (R02370, EC 3.1.3.6). Catalysed by 5'/3'-nucleotidase: surE.

Compounds on the reference map, across all species
UDP; DNA; RNA; CMP; CTP; L-Glutamine; UTP; Urea; beta-Alanine; UMP; Uracil; CDP; 5-Phospho-alpha-D-ribose 1-diphosphate; Carbamoyl phosphate; Thymine; Thymidine; 3-Oxopropanoate; dCMP; Orotate; Uridine; (S)-Dihydroorotate; dTDP; dTMP; dUMP; Cytosine; Malonate; 5,6-Dihydrouracil; N-Carbamoyl-L-aspartate; dCTP; dTTP; dUTP; Cytidine; Deoxyuridine; 2-Deoxy-D-ribose 1-phosphate; dCDP; Barbiturate; Deoxycytidine; 3',5'-Cyclic CMP; 3-Hydroxypropanoate; Orotidine 5'-phosphate; Pseudouridine 5'-phosphate; (R)-3-Amino-2-methylpropanoate; dUDP; 3'-UMP; Carbamate; Pseudouridine; Methylmalonate; 2',3'-Cyclic CMP; 2',3'-Cyclic UMP; 5-Methylcytosine; 3-Ureidopropionate; 5-Hydroxymethyldeoxycytidylate; 5-Methylbarbiturate; 3'-CMP; P1,P4-Bis(5'-uridyl) tetraphosphate; 2'-Deoxy-5-hydroxymethylcytidine-5'-diphosphate; 2'-Deoxy-5-hydroxymethylcytidine-5'-triphosphate; 3-Oxo-3-ureidopropanoate; (Z)-3-Ureidoacrylate peracid; (Z)-3-Peroxyaminoacrylate; Aminoacrylate; Ureidoacrylate; 3-Oxo-3-ureidoisobutyrate; (R)-5,6-Dihydrothymine; (R)-3-Ureidoisobutyrate; 3',5'-Cyclic UMP

The pathway described above: Pyrimidine metabolism - Chlamydia trachomatis G/11222
KEGG pathway ctq00240
Class: Metabolism > Nucleotide metabolism

Modules complete in this genome
- Pyrimidine ribonucleotide biosynthesis, UMP => UDP/UTP,CDP/CTP (M00052)
- Deoxyribonucleotide biosynthesis, ADP/GDP/CDP/UDP => dATP/dGTP/dCTP/dUTP (M00053)

Related pathways
- Pentose phosphate pathway; Alanine, aspartate and glutamate metabolism; Valine, leucine and isoleucine degradation
